2702.475 (emmamglass/bacterialvaginosis_interactions): Valine, leucine and isoleucine degradation
Organism: Gardnerella vaginalis
4 reactions and 3 genes.
The model file names no subsystems; reactions are grouped by the subsystem or pathway that their identifiers have in BiGG, VMH, KEGG or MetaCyc, so a group may be only a fragment of its pathway.
The model names genes by KEGG entries, such as gva:HMPREF0424_0858. These are probably homologs, not this organism's own genes.

1. Valine Transaminase, EC 2.6.1.42, 2.6.1.6
   L-Valine + 2-Oxoglutarate <=> 3-Methyl-2-oxobutanoate + L-Glutamate  (cytosol)
   Genes: gva:HMPREF0424_0858

2. Isoleucine Transaminase, EC 2.6.1.42
   L-Isoleucine + 2-Oxoglutarate <=> 3MOP + L-Glutamate  (cytosol)
   Genes: gva:HMPREF0424_0858

3. BRANCHED-CHAINAMINOTRANSFERLEU-RXN, EC 2.6.1.42, 2.6.1.6, 2.6.1.67
   L-Leucine + 2-Oxoglutarate <=> 4MOP + L-Glutamate  (cytosol)
   Genes: gva:HMPREF0424_0858

4. Propionyl-Coa Carboxylase, EC 6.4.1.3
   ATP + Propionyl-CoA + H2CO3 => D-methylmalonyl-CoA + ADP + Phosphate + H+  (cytosol)
   Genes: gvh:HMPREF9231_0304 or gva:HMPREF0424_1199

Genes: gva:HMPREF0424_0858, gvh:HMPREF9231_0304, gva:HMPREF0424_1199